One subsystem of 1747.94 (emmamglass/PATHGENN), a genome-scale metabolic model of Cutibacterium acnes: 15 reactions and 11 genes.
The model file names no subsystems; reactions are grouped by the subsystem or pathway that their identifiers have in BiGG, VMH, KEGG or MetaCyc, so a group may be only a fragment of its pathway.
Gene identifiers with a prefix, such as pad:TIIST44_07690, appear to be sequence matches in KEGG and can belong to other species.

1. Valine Transaminase, EC 2.6.1.42, 2.6.1.6
   L-Valine + 2-Oxoglutarate <=> 3-Methyl-2-oxobutanoate + L-Glutamate  (cytosol)
   Genes: pad:TIIST44_07690

2. Isoleucine Transaminase, EC 2.6.1.42
   L-Isoleucine + 2-Oxoglutarate <=> 3MOP + L-Glutamate  (cytosol)
   Genes: pad:TIIST44_07690

3. BRANCHED-CHAINAMINOTRANSFERLEU-RXN, EC 2.6.1.42, 2.6.1.6, 2.6.1.67
   L-Leucine + 2-Oxoglutarate <=> 4MOP + L-Glutamate  (cytosol)
   Genes: pad:TIIST44_07690

4. 3-methyl-2-oxobutanoate dehydrogenase, 4-Methyl-2-oxopentanoate transforming, EC 1.2.4.4
   TPP + H+ + 4MOP <=> 3-Methyl-1-hydroxybutyl-TPP + CO2  (cytosol)
   Genes: sta:STHERM_c19760

5. 3-methyl-2-oxobutanoate dehydrogenase, 3-Methyl-2-oxopentanoate transforming, EC 1.2.4.4
   TPP + H+ + 3MOP <=> 2-Methyl-1-hydroxybutyl-TPP + CO2  (cytosol)
   Genes: sta:STHERM_c19760

6. 3-methyl-2-oxobutanoate dehydrogenase, EC 1.2.4.4
   TPP + H+ + 3-Methyl-2-oxobutanoate <=> CO2 + 2-Methyl-1-hydroxypropyl-TPP  (cytosol)
   Genes: sta:STHERM_c19760

7. 3-methyl-2-oxobutanoate dehydrogenase, 2-Methyl-1-hydroxypropyl-ThPP transforming, EC 1.2.4.4
   2-Methyl-1-hydroxypropyl-TPP + Lipoamide <=> TPP + S-(2-Methylpropionyl)-dihydrolipoamide  (cytosol)
   Genes: sta:STHERM_c19760

8. (R)-Methylmalonyl-Coa Coa-Carbonylmutase, EC 5.4.99.2
   L-methylmalonyl-CoA <=> Succinyl-CoA  (cytosol)
   Genes: pad:TIIST44_11480 or pad:TIIST44_11475

9. (S)-Methylmalonate semialdehyde:NAD+ oxidoreductase, EC 1.2.1.3
   3-Oxo-2-methylpropanoate + H2O + NAD <=> Methylmalonate + NADH + 2 H+  (cytosol)
   Genes: sld:T261_0279

10. Methylmalonyl-Coa Epimerase, EC 5.1.99.1
   L-methylmalonyl-CoA <=> D-methylmalonyl-CoA  (cytosol)
   Genes: pak:HMPREF0675_4166

11. Methylmalonate-Semialdehyde Dehydrogenase (Acylating), EC 1.2.1.27
   (2S)-2-methyl-3-oxopropanoate + NAD + CoA <=> NADH + CO2 + Propionyl-CoA  (cytosol)
   Genes: pad:TIIST44_07050

12. Propionyl-Coa Carboxylase, EC 6.4.1.3
   ATP + Propionyl-CoA + H2CO3 => ADP + Phosphate + H+ + D-methylmalonyl-CoA  (cytosol)
   Genes: pac:PPA1719 or pac:PPA1707

13. (S)-3-Hydroxyisobutyryl-CoA hydro-lyase, EC 4.2.1.17
   Methacrylyl-CoA + H2O <=> (S)-3-Hydroxyisobutyryl-CoA  (cytosol)
   Genes: dex:HWD60_13890 or pad:TIIST44_02280

14. Enoyl-Coa Hydratase, 3-Hydroxyisovaleryl-Coa Forming, EC 4.2.1.17
   Dimethylacryloyl-CoA + H2O <=> 3-Hydroxyisovaleryl-CoA  (cytosol)
   Genes: dex:HWD60_13890 or pad:TIIST44_02280

15. Unsaturated Acyl-Coa Hydratase, EC 4.2.1.17
   2-methyl-3-hydroxy-butyryl-CoA <=> Tiglyl-CoA + H2O  (cytosol)
   Genes: dex:HWD60_13890 or pad:TIIST44_02280

Genes: pad:TIIST44_07690, pad:TIIST44_11480, pad:TIIST44_11475, pac:PPA1719, pac:PPA1707, sld:T261_0279, pak:HMPREF0675_4166, pad:TIIST44_07050, dex:HWD60_13890, pad:TIIST44_02280, sta:STHERM_c19760

Subsystem: Valine, leucine and isoleucine degradation